A KEGG organism pathway
Organism: Jeongeupia sp. USM3 (Prokaryotes > Bacteria > Betaproteobacteria > Jeongeupia)
Projected from a reference pathway through KEGG orthologs, so not all of it need apply to this organism.
Only part of this genome's gene assignments is listed here.

[Reaction sequence 1]
1) L-Serine => O-Acetyl-L-serine. L-Serine + Acetyl-CoA <=> O-Acetyl-L-serine + CoA (R00586, EC 2.3.1.30). Catalysed by serine O-acetyltransferase: BJP62_01835, BJP62_15005.
2) O-Acetyl-L-serine + Hydrogen sulfide => L-Cysteine. O-Acetyl-L-serine + Hydrogen sulfide <=> L-Cysteine + Acetate (R00897, EC 2.5.1.47). Catalysed by cysteine synthase: BJP62_11630.

[Further reactions]
  Sulfate <=> Adenylyl sulfate. ATP + Sulfate <=> Diphosphate + Adenylyl sulfate (R00529, EC 2.7.7.4). Catalysed by sulfate adenylyltransferase subunit 1: BJP62_10505; sulfate adenylyltransferase subunit 2: BJP62_10500.
  3'-Phosphoadenylyl sulfate => Sulfite. Thioredoxin + 3'-Phosphoadenylyl sulfate <=> Thioredoxin disulfide + Sulfite + Adenosine 3',5'-bisphosphate (R02021, EC 1.8.4.8). Catalysed by phosphoadenosine phosphosulfate reductase: BJP62_07270.
  Sulfite <=> Hydrogen sulfide. Hydrogen sulfide + 3 NADP+ + 3 H2O <=> Sulfite + 3 NADPH + 3 H+ (R00858, EC 1.8.1.2). Catalysed by sulfite reductase (NADPH) hemoprotein beta-component: BJP62_06685, BJP62_17475.
  Hydrogen sulfide => Polysulfide. n Hydrogen sulfide + n Quinone <=> Polysulfide + n Hydroquinone (R10152, EC 1.8.5.4). Catalysed by sulfide:quinone oxidoreductase: BJP62_11270.
  Thiosulfate => Sulfite. Thiosulfate + Cyanide ion <=> Sulfite + Thiocyanate (R01931, EC 2.8.1.1). Catalysed by thiosulfate/3-mercaptopyruvate sulfurtransferase: BJP62_03580.
  L-Homoserine => O-Succinyl-L-homoserine. Succinyl-CoA + L-Homoserine <=> CoA + O-Succinyl-L-homoserine (R01777, EC 2.3.1.46). Catalysed by homoserine O-acetyltransferase/O-succinyltransferase: BJP62_11595.
  Alkanesulfonate => Sulfite. Alkanesulfonate + Reduced FMN + Oxygen <=> Aldehyde + FMN + Sulfite + H2O (R07210, EC 1.14.14.5). Catalysed by FMN reductase: BJP62_10050; alkanesulfonate monooxygenase: BJP62_10035.
  Methanesulfonic acid => Sulfite. Methanesulfonic acid + Reduced FMN + Oxygen <=> FMN + Sulfite + H2O + Formaldehyde (R10206, EC 1.14.14.34, 1.14.14.5). Catalysed by FMN reductase: BJP62_10050; alkanesulfonate monooxygenase: BJP62_10035.

[Other genes on the map]
  BJP62_09985: sulfate ABC transporter ATP-binding protein [K02045; EC 7.3.2.3]
  BJP62_09995: sulfate ABC transporter permease subunit CysT [K02046]
  BJP62_09990: sulfate ABC transporter permease subunit CysW [K02047]
  BJP62_10000: thiosulfate transporter subunit [K02048]
  BJP62_05575: hypothetical protein [K15553]
  BJP62_10040: aliphatic sulfonate ABC transporter substrate-binding protein [K15553]
  BJP62_10045: sulfonate ABC transporter substrate-binding protein [K15553]
  BJP62_05565: taurine ABC transporter permease [K15554]
  BJP62_05570: sulfonate ABC transporter [K15554]
  ssuC (BJP62_10030): alkanesulfonate transporter permease subunit [K15554]
  BJP62_05560: sulfonate ABC transporter ATP-binding protein [K15555; EC 7.6.2.14]
  ssuB (BJP62_10025): aliphatic sulfonate ABC transporter ATP-binding protein [K15555; EC 7.6.2.14]
  BJP62_10095: ABC transporter permease [K23163]

This pathway is Sulfur metabolism - Jeongeupia sp. USM3.
KEGG pathway jeu00920
Class: Metabolism > Energy metabolism

[Modules complete in this genome]
  Cysteine biosynthesis, serine => cysteine (M00021)
